One subsystem of Path2Models BMID000000142654, a genome-scale metabolic model of Wolbachia endosymbiont of Drosophila simulans wNo: 3 reactions and 1 gene.
The model assigns no subsystems; reactions are grouped by the KEGG pathway of their KEGG reaction, so a group may be only a fragment of its pathway. Arrows are two-way because the pipeline did not curate directions.

1. L-tyrosine:2-oxoglutarate aminotransferase, EC 2.6.1.1, 2.6.1.5, 2.6.1.57, 2.6.1.9
   2-oxoglutarate + L-tyrosine zwitterion <-> 3-(4-hydroxyphenyl)pyruvate + L-glutamate  (intracellular)
   Genes: wNo_04980

2. L-Tyrosine:oxygen oxidoreductase (deaminating), EC 1.4.3.2
   H(+) + H2O + dioxygen + L-tyrosine zwitterion <-> H(+) + NH4(+) + 3-(4-hydroxyphenyl)pyruvate + hydrogen peroxide  (intracellular)
   Genes: wNo_04980

3. L-tyrosine:pyruvate aminotransferase, EC 2.6.1.58
   pyruvate + L-tyrosine zwitterion <-> 3-(4-hydroxyphenyl)pyruvate + L-alanine zwitterion  (intracellular)
   Genes: wNo_04980

Subsystem: Tyrosine metabolism